L_lactis_fbc_delGLUSx_delGLUSy (behzadk/ParaGEM): Alternate Carbon Metabolism
Organism: an organism or community that the file does not name
67 reactions and 51 genes.
The model file names no subsystems; reactions are grouped by the subsystem or pathway that their identifiers have in BiGG, VMH, KEGG or MetaCyc, so a group may be only a fragment of its pathway.

- 5-Dehydro-D-gluconate + H+ + NADPH ⇌ D-Gluconate + NADP+ in the cytosol. 5-dehydro-D-gluconate reductase (EC 1.1.1.69), encoded by AAK04244_1.
- ATP + D-Gluconate → 6-Phospho-D-gluconate + ADP + H+ in the cytosol. Gluconokinase (EC 2.7.1.12), encoded by AAK06282_1.
- 1,4-alpha-D-glucan → Maltohexaose in the cytosol. Alpha-amylase, encoded by AAK05349_1.
- Maltose + Maltohexaose → D-Glucose + Maltoheptaose in the cytosol. Amylomaltase (maltohexaose) (EC 2.4.1.25), encoded by AAK04793_1 or AAK04794_1.
- D-Glucose ⇌ D-Fructose in the cytosol. Xylose isomerase (EC 5.3.1.5), encoded by AAK05607_1.
- ATP + D-Fructose → ADP + D-Fructose 6-phosphate + H+ in the cytosol. Hexokinase (D-fructose:ATP) (EC 2.7.1.4), encoded by AAK05585_1.
- D-Fructose 6-phosphate + H2O → D-Fructose + Phosphate in the cytosol. D-fructose 6-phosphate phosphatase, encoded by AAK04169_1.
- D-Mannitol 1-phosphate + NAD+ ⇌ D-Fructose 6-phosphate + H+ + NADH in the cytosol. Mannitol-1-phosphate 5-dehydrogenase (EC 1.1.1.17), encoded by AAK04122_1.
- D-Mannose 6-phosphate ⇌ D-Fructose 6-phosphate in the cytosol. Mannose-6-phosphate isomerase (EC 5.3.1.8), encoded by AAK04867_1.
- H2O + Maltoheptaose → D-Glucose + Maltohexaose in the cytosol. Maltodextrin glucosidase (maltoheptaose) (EC 3.2.1.20), encoded by AAK04799_1 or AAK05779_1.
- H2O + Maltohexaose → D-Glucose + Maltopentaose in the cytosol. Maltodextrin glucosidase (maltohexaose) (EC 3.2.1.20), encoded by AAK04799_1 or AAK05779_1.
- Maltose + Maltopentaose → D-Glucose + Maltohexaose in the cytosol. Amylomaltase (maltopentaose) (EC 2.4.1.25), encoded by AAK04793_1 or AAK04794_1.
- H2O + Maltopentaose → D-Glucose + Maltotetraose in the cytosol. Maltodextrin glucosidase (maltopentaose) (EC 3.2.1.74), encoded by AAK04799_1 or AAK05779_1.
- Maltose + Maltotetraose → D-Glucose + Maltopentaose in the cytosol. Amylomaltase (maltotetraose) (EC 2.4.1.25), encoded by AAK04793_1 or AAK04794_1.
- H2O + Maltotetraose → D-Glucose + Maltotriose in the cytosol. Maltodextrin glucosidase (maltotetraose), encoded by AAK04799_1 or AAK05779_1.
- Maltose + Maltotriose → D-Glucose + Maltotetraose in the cytosol. Amylomaltase (maltotriose) (EC 2.4.1.25), encoded by AAK04793_1 or AAK04794_1.
- H2O + Maltotriose → D-Glucose + Maltose in the cytosol. Maltodextrin glucosidase (maltotriose) (EC 3.2.1.20), encoded by AAK04799_1 or AAK05779_1.
- Arbutin 6-phosphate + H2O → D-Glucose 6-phosphate + Hydroquinone in the cytosol. Arbutin 6-phosphate glucohydrolase (EC 3.2.1.86), encoded by AAK04273_1 or AAK05557_1.
- D-Glucose 1-phosphate ⇌ D-Glucose 6-phosphate in the cytosol. Phosphoglucomutase (EC 5.4.2.5), encoded by AAK04522_1 or AAK04841_1.
- N-acetylmuramate 6-phosphate + H2O → N-Acetyl-D-glucosamine 6-phosphate + D-Lactate in the cytosol. N-acetylmuramate 6-phosphate hydrolase (EC 4.2.1.126), encoded by AAK05228_1.
- N-Acetyl-D-glucosamine 6-phosphate + H2O → Acetate + D-Glucosamine 6-phosphate in the cytosol. N-acetylglucosamine-6-phosphate deacetylase (EC 3.5.1.25), encoded by AAK05433_1.
- D-Glucosamine 6-phosphate + H2O → D-Fructose 6-phosphate + Ammonium in the cytosol. Glucosamine-6-phosphate deaminase (EC 3.5.99.6), encoded by AAK05671_1.
- N-Acetyl-D-mannosamine 6-phosphate ⇌ N-Acetyl-D-glucosamine 6-phosphate in the cytosol. N-acetylmannosamine 6-phosphate epimerase (EC 5.1.3.9), encoded by AAK05273_1.
- NAD+ + Butanol ⇌ Butanal + H+ + NADH in the cytosol. Alcohol dehydrogenase (butanol) (EC 1.1.1, 1.1.1.-), encoded by AAK06253_1.
- N-Acetyl-D-mannosamine + ATP → N-Acetyl-D-mannosamine 6-phosphate + ADP + H+ in the cytosol. N-acetyl-D-mannosamine kinase (EC 2.7.1.60), encoded by AAK04716_1.
- D Arabinose ⇌ D-Ribulose in the cytosol. L-fucose isomerase (EC 5.3.1.3), encoded by AAK06308_1.
- L-Arginine + H2O → L-Citrulline + Ammonium in the cytosol. Arginine deiminase (EC 3.5.3.6), encoded by AAK06135_1.
- H2O + 6pgg c → D-Glucose 6-phosphate + D-Glucose in the cytosol. 6-phospho-beta-glucosidase, encoded by AAK04273_1.
- Cytidine + H2O → Cytosine + D-Ribose in the cytosol. Cytidine hydrolase (EC 3.2.2.8), no gene assigned.
- ATP + D-Ribose → ADP + H+ + Alpha-D-Ribose 5-phosphate in the cytosol. Ribokinase (EC 2.7.1.15), encoded by AAK05737_1.
- Alpha-D-Ribose 1-phosphate ⇌ Alpha-D-Ribose 5-phosphate in the cytosol. Phosphopentomutase (EC 5.4.2, 5.4.2.2, 5.4.2.7), encoded by AAK05027_1.
- H2O + Alpha-D-Ribose 5-phosphate → Phosphate + D-Ribose in the cytosol. Ribose 5-phosphate phosphatase, encoded by AAK04169_1.
- ATP + Deoxyribose → 2-Deoxy-D-ribose 5-phosphate + ADP + H+ in the cytosol. Deoxyribokinase (EC 2.7.1.15), encoded by AAK05737_1.
- 2-Deoxy-D-ribose 5-phosphate → Acetaldehyde + Glyceraldehyde 3-phosphate in the cytosol. Deoxyribose-phosphate aldolase (EC 4.1.2.4), encoded by AAK05538_1.
- D-Tagatose 1,6-biphosphate ⇌ Dihydroxyacetone phosphate + Glyceraldehyde 3-phosphate in the cytosol. Tagatose-bisphosphate aldolase (EC 4.1.2.40), no gene assigned.
- Glycerol 3-phosphate + NADP+ ⇌ Dihydroxyacetone phosphate + H+ + NADPH in the cytosol. Glycerol-3-phosphate dehydrogenase (NADP) (EC 1.1.1.94), encoded by AAK05436_1.
- 2-Deoxy-D-ribose 1-phosphate ⇌ 2-Deoxy-D-ribose 5-phosphate in the cytosol. Phosphopentomutase 2 (deoxyribose) (EC 5.4.2.7), encoded by AAK05027_1.
- ATP + D-Fructose 1-phosphate → ADP + D-Fructose 1,6-bisphosphate + H+ in the cytosol. Fructose-1-phosphate kinase (EC 2.7.1.56), encoded by AAK05056_1.
- H2O + Melibiose → D-Galactose + D-Glucose in the cytosol. A-galactosidase (melibiose) (EC 3.2.1.22), encoded by AAK04799_1.
- ATP + D-Galactose ⇌ ADP + Alpha-D-Galactose 1-phosphate + H+ in the cytosol. Galactokinase (EC 2.7.1.6), encoded by AAK06081_1.
- D-Glucuronate ⇌ D-Fructuronate in the cytosol. Glucuronate isomerase (D-glucuronate) (EC 5.3.1.12), encoded by AAK05726_1.
- D-Mannonate + NAD+ ⇌ D-Fructuronate + H+ + NADH in the cytosol. Mannonate oxidoreductase (EC 1.1.1.57), encoded by AAK05730_1.
- D-Galacturonate ⇌ D-Tagaturonate in the cytosol. Glucuronate isomerase (D-galacturonate) (EC 5.3.1.12), encoded by AAK05726_1.
- Myo-Inositol + NADP+ ⇌ H+ + NADPH + 2-Inosose in the cytosol. Ketoinositol reductase, no gene assigned.
- H2O + Lactose → D-Galactose + D-Glucose in the cytosol. B-galactosidase (EC 3.2.1.23), encoded by AAK06078_1.
- H2O + L-Lactaldehyde + NAD+ → 2 H+ + L-Lactate + NADH in the cytosol. Lactaldehyde dehydrogenase (EC 1.2.1.22), encoded by AAK06253_1.
- D-Mannonate → 2-Dehydro-3-deoxy-D-gluconate + H2O in the cytosol. D-mannonate hydrolyase (EC 4.2.1.8), encoded by AAK05729_1.
- 2-Dehydro-3-deoxy-D-gluconate + ATP → 2-Dehydro-3-deoxy-D-gluconate 6-phosphate + ADP + H+ in the cytosol. 2-dehydro-3-deoxygluconokinase (EC 2.7.1.45), encoded by AAK05725_1.
- 2-Oxobutanoate + CoA → Formate + Propanoyl-CoA in the cytosol. 2-Oxobutanoate formate lyase (EC 2.3.1.54), encoded by AAK04762_1 or (AAK04762_1 and AAK05911_1).
- 2-Oxobutanoate + CoA + Ferredoxin (oxidized form 4:2) ⇌ CO2 + H+ + Propanoyl-CoA + Ferredoxin (reduced form 4:2) in the cytosol. Pyruvate synthase, no gene assigned.
- 4-Methyl-2-oxopentanoate + CoA + Ferredoxin (oxidized form 4:2) ⇌ CO2 + H+ + Isovaleryl-CoA + Ferredoxin (reduced form 4:2) in the cytosol. 4-methyl-2-oxopentaoate dehydrogenase (ferredoxin), no gene assigned.
- 3-Methyl-2-oxobutanoate + CoA + Ferredoxin (oxidized form 4:2) ⇌ CO2 + H+ + Isobutyryl-CoA + Ferredoxin (reduced form 4:2) in the cytosol. 3-methyl-2-oxobutanoate dehydrogenase (ferredoxin), no gene assigned.
- Phosphate + Propanoyl-CoA → CoA + Propanoyl phosphate in the cytosol. Phosphate acetyltransferase (EC 2.3.1.8), encoded by AAK05757_1.
- ADP + Propanoyl phosphate ⇌ ATP + Propionate (n-C3:0) in the cytosol. Propionate kinase (EC 2.7.2.15), encoded by AAK06110_1 or AAK06111_1.
- ATP + CoA + Propionate (n-C3:0) → ADP + Phosphate + Propanoyl-CoA in the cytosol. Acetate-CoA ligase (ADP-forming) (EC 6.2.1.13), no gene assigned.
- ATP + D-Tagatose 6-phosphate → ADP + H+ + D-Tagatose 1,6-biphosphate in the cytosol. Phosphofructokinase (EC 2.7.1.56), encoded by AAK05431_1.
- 2-Phosphoglycolate + H2O → Glycolate + Phosphate in the cytosol. Phosphoglycolate phosphatase (EC 3.1.3.18), encoded by AAK04841_1 or AAK05002_1 or AAK05851_1 or AAK05944_1.
- H2O + Sucrose → D-Fructose + D-Glucose in the cytosol. Sucrose hydrolyzing enzyme (EC 3.2.1.48), encoded by AAK05779_1.
- H2O + Alpha,alpha'-Trehalose 6-phosphate → D-Glucose 6-phosphate + D-Glucose in the cytosol. Trehalose-6-phosphate hydrolase (EC 3.2.1.93), encoded by AAK05591_1 or AAK05779_1.
- UDPglucose ⇌ UDPgalactose in the cytosol. UDPglucose 4-epimerase (EC 5.1.3.2), encoded by AAK04309_1 or AAK06077_1.
- D-Xylose ⇌ D-Xylulose in the cytosol. Xylose isomerase (EC 5.3.1.5), encoded by AAK05607_1.
- ATP + D-Xylulose → ADP + H+ + D-Xylulose 5-phosphate in the cytosol. Xylulokinase (EC 2.7.1.17), encoded by AAK05606_1.
- Glycerol 3-phosphate + H2O → Glycerol + Phosphate in the cytosol. Glycerol-3-phosphatase (EC 3.1.3.21), encoded by AAK04169_1.
- Glycerol + NAD+ → Dihydroxyacetone + H+ + NADH in the cytosol. Glycerol dehydrogenase (EC 1.1.1.6), encoded by AAK05654_1.
- ATP + Glycerol → ADP + Glycerol 3-phosphate + H+ in the cytosol. Glycerol kinase (EC 2.7.1.30), encoded by AAK05344_1.
- ATP + D-Mannose → ADP + H+ + D-Mannose 6-phosphate in the cytosol. Hexokinase (D-mannose:ATP) (EC 2.7.1.7), no gene assigned.
- H2O + D-Mannose 6-phosphate → D-Mannose + Phosphate in the cytosol. Mannose 6-phosphate phosphatase, encoded by AAK04169_1 or AAK05241_1.